AGORA2 Lachnospiraceae bacterium 5 1 57FAA: Glutamate metabolism
Organism: Lachnospiraceae bacterium 5 1 57FAA
6 reactions and 10 genes.
Reactions are grouped by the subsystem they have in other AGORA2 strains.

1. glutamate racemase (GLUR), EC 5.1.1.3
   D-Glutamate ⇌ L-glutamate  (cytoplasm)
   Genes: HMPREF0993_RS00820
   MetaNetX MNXR31606

2. Glutamine Synthetase (GLNS), EC 6.3.1.2
   ATP + L-glutamate + Ammonium → ADP + L-glutamine + H+ + phosphate  (cytoplasm)
   Genes: HMPREF0993_RS03680 or HMPREF0993_RS10500
   Rhea 16172; KEGG R00253; MetaNetX MNXR100024

3. glutaminase (GLUN), EC 1.4.1.13, 1.4.7.1, 3.5.1.2, 3.5.1.38, 4.3.3.6, 6.3.4.2, 6.3.5.2, 6.3.5.4, 6.3.5.5
   L-glutamine + H2O → L-glutamate + Ammonium  (cytoplasm)
   Genes: HMPREF0993_RS06745
   Rhea 15892; KEGG R00256; MetaNetX MNXR100030

4. glutamate dehydrogenase (NAD) (GLUDxi), EC 1.4.1.4
   L-glutamate + H2O + NAD+ → 2-Oxoglutarate + H+ + NADH + Ammonium  (cytoplasm)
   Genes: HMPREF0993_RS08845
   MetaNetX MNXR82979

5. glutamate dehydrogenase (NADP) (GLUDy), EC 1.4.1.4
   L-glutamate + H2O + NADP+ ⇌ 2-Oxoglutarate + H+ + NADPH + Ammonium  (cytoplasm)
   Genes: HMPREF0993_RS08845 or HMPREF0993_RS06545
   MetaNetX MNXR82980

6. L-Glutamate:NADP+ oxidoreductase (transaminating) (GLUOX), EC 1.4.1.13
   2 L-glutamate + NADP+ ⇌ 2-Oxoglutarate + L-glutamine + H+ + NADPH  (cytoplasm)
   Genes: (HMPREF0993_RS14890 or HMPREF0993_RS06195) and (HMPREF0993_RS12975 or HMPREF0993_RS14885)
   MetaNetX MNXR31609